Pathway: Metabolic pathways - Roseivirga spongicola (part 6 of 7)
KEGG pathway rsr01100
Organism: Roseivirga spongicola (Prokaryotes > Bacteria > Bacteroidota > Roseivirga)
Genes are placed on KEGG's reference pathway by orthology. The organism may not use every step.

Further reactions:
* Phenylpyruvate <=> 2-Hydroxyphenylacetate. Phenylpyruvate + Oxygen <=> 2-Hydroxyphenylacetate + CO2 (R01372, EC 1.13.11.27). Catalysed by 4-hydroxyphenylpyruvate dioxygenase: hppD.
* L-Phenylalanine <=> 2-Phenylacetamide. L-Phenylalanine + Oxygen <=> 2-Phenylacetamide + CO2 (R00698, EC 1.11.1.21). Catalysed by catalase-peroxidase: katG (T7867_00990).
* L-Phenylalanine <=> Phenethylamine. L-Phenylalanine <=> Phenethylamine + CO2 (R00699, EC 4.1.1.28). Catalysed by aromatic-L-amino-acid/L-tryptophan decarboxylase: T7867_06225.
* L-Phenylalanine <=> L-Tyrosine. Tetrahydrobiopterin + L-Phenylalanine + Oxygen <=> Dihydrobiopterin + L-Tyrosine + H2O (R01795, EC 1.14.16.1). Catalysed by phenylalanine-4-hydroxylase: T7867_13645.
* Mandelonitrile <=> Prunasin. Prunasin + H2O <=> Mandelonitrile + D-Glucose (R02558, EC 3.2.1.21). Catalysed by beta-glucosidase: T7867_16920, T7867_19280.
* Prunasin <=> Amygdalin. Prunasin + D-Glucose <=> Amygdalin + H2O (R02985, EC 3.2.1.21). Catalysed by beta-glucosidase: T7867_16920, T7867_19280.
* Quercetin <=> Isoquercitrin. Isoquercitrin + H2O <=> Quercetin + beta-D-Glucose (R13065, EC 3.2.1.21). Catalysed by beta-glucosidase: T7867_16920, T7867_19280.
* 4-Coumaryl alcohol <=> p-Hydroxyphenyl lignin (R04007, EC 1.11.1.21). Catalysed by catalase-peroxidase: katG.
* Coniferyl alcohol <=> Guaiacyl lignin (R02596, EC 1.11.1.21). Catalysed by catalase-peroxidase: katG.
* Sinapyl alcohol <=> Syringyl lignin (R03919, EC 1.11.1.21). Catalysed by catalase-peroxidase: katG.
* Itaconate <=> Itaconyl-CoA. ATP + Itaconate + CoA <=> ADP + Orthophosphate + Itaconyl-CoA (R02404, EC 6.2.1.5). Catalysed by succinyl-CoA synthetase alpha subunit: sucD; succinyl-CoA synthetase beta subunit: sucC.
* GTP <=> Guanosine 3'-diphosphate 5'-triphosphate. ATP + GTP <=> AMP + Guanosine 3'-diphosphate 5'-triphosphate (R00429, EC 2.7.6.5). Catalysed by GTP diphosphokinase / guanosine-3',5'-bis(diphosphate) 3'-diphosphatase: T7867_09295.
* Guanosine 3'-diphosphate 5'-triphosphate <=> Guanosine 3',5'-bis(diphosphate). Guanosine 3'-diphosphate 5'-triphosphate + H2O <=> Guanosine 3',5'-bis(diphosphate) + Orthophosphate (R03409, EC 3.6.1.11, 3.6.1.40). Catalysed by exopolyphosphatase / guanosine-5'-triphosphate,3'-diphosphate pyrophosphatase: T7867_10345, T7867_15310.
* Guanosine 3',5'-bis(diphosphate) <=> GDP. Guanosine 3',5'-bis(diphosphate) + H2O <=> GDP + Diphosphate (R00336, EC 3.1.7.2). Catalysed by GTP diphosphokinase / guanosine-3',5'-bis(diphosphate) 3'-diphosphatase: T7867_09295.
* GDP <=> GTP. GTP + Pyruvate <=> GDP + Phosphoenolpyruvate (R00430, EC 2.7.1.40). Catalysed by pyruvate kinase: pyk.
* GTP <=> 3',5'-Cyclic GMP. GTP <=> 3',5'-Cyclic GMP + Diphosphate (R00434, EC 4.6.1.1). Catalysed by adenylate cyclase: T7867_01015, T7867_13295, T7867_18895.
* Guanine <=> GMP. GMP + Diphosphate <=> Guanine + 5-Phospho-alpha-D-ribose 1-diphosphate (R01229, EC 2.4.2.8). Catalysed by hypoxanthine phosphoribosyltransferase: hpt (T7867_05235).
* Xanthine <=> Xanthosine 5'-phosphate. Xanthosine 5'-phosphate + Diphosphate <=> Xanthine + 5-Phospho-alpha-D-ribose 1-diphosphate (R02142, EC 2.4.2.8). Catalysed by hypoxanthine phosphoribosyltransferase: hpt.
* Xanthosine 5'-phosphate <=> Xanthosine. Xanthosine 5'-phosphate + H2O <=> Xanthosine + Orthophosphate (R02719, EC 3.1.3.5). Catalysed by 5'-nucleotidase: T7867_03550; 5'/3'-nucleotidase: surE.
* Xanthosine <=> Xanthine. Xanthosine + Orthophosphate <=> Xanthine + alpha-D-Ribose 1-phosphate (R02297, EC 2.4.2.1). Catalysed by purine-nucleoside phosphorylase: T7867_09715.
* dGTP <=> dGMP. dGTP + H2O <=> dGMP + Diphosphate (R01855, EC 3.6.1.-). Catalysed by XTP/dITP diphosphohydrolase: rdgB (T7867_03070).
* dGTP <=> Deoxyguanosine. dGTP + H2O <=> Deoxyguanosine + Triphosphate (R01856, EC 3.1.5.1). Catalysed by dGTPase: dgt (T7867_06810).
* Deoxyguanosine <=> dGMP. dGMP + H2O <=> Deoxyguanosine + Orthophosphate (R01968, EC 3.1.3.5). Catalysed by 5'-nucleotidase: T7867_03550; 5'/3'-nucleotidase: surE.
* Deoxyguanosine <=> Guanine. Deoxyguanosine + Orthophosphate <=> Guanine + 2-Deoxy-D-ribose 1-phosphate (R01969, EC 2.4.2.1). Catalysed by purine-nucleoside phosphorylase: T7867_09715.
* Dihydrofolate <=> Folate. Dihydrofolate + NAD+ <=> Folate + NADH + H+ (R02235, EC 1.5.1.3). Catalysed by dihydrofolate reductase: T7867_00790.
* Folate <=> Tetrahydrofolate. Tetrahydrofolate + 2 NAD+ <=> Folate + 2 NADH + 2 H+ (R00937, EC 1.5.1.3). Catalysed by dihydrofolate reductase: T7867_00790.
* Folinic acid <=> 5,10-Methenyltetrahydrofolate. ATP + Folinic acid + H+ <=> ADP + Orthophosphate + 5,10-Methenyltetrahydrofolate (R02301, EC 6.3.3.2). Catalysed by 5-formyltetrahydrofolate cyclo-ligase: T7867_08800.
* Tetrahydrofolate <=> 10-Formyltetrahydrofolate. L-Methionyl-tRNA + 10-Formyltetrahydrofolate <=> Tetrahydrofolate + N-Formylmethionyl-tRNA (R03940, EC 2.1.2.9). Catalysed by methionyl-tRNA formyltransferase: fmt (T7867_00785), T7867_11710.
* Tetrahydrofolate <=> 5,10-Methenyltetrahydrofolate. 5'-Phosphoribosylglycinamide + 5,10-Methenyltetrahydrofolate + H2O <=> 5'-Phosphoribosyl-N-formylglycinamide + Tetrahydrofolate (R04326, EC 2.1.2.2). Catalysed by phosphoribosylglycinamide formyltransferase 1: purN.
* Folate <=> Tetrahydrofolate. Tetrahydrofolate + 2 NADP+ <=> Folate + 2 NADPH + 2 H+ (R00940, EC 1.5.1.3). Catalysed by dihydrofolate reductase: T7867_00790.
* Dihydrofolate <=> Folate. Dihydrofolate + NADP+ <=> Folate + NADPH + H+ (R02236, EC 1.5.1.3). Catalysed by dihydrofolate reductase: T7867_00790.
* AMP <=> Adenine. AMP + H2O <=> Adenine + D-Ribose 5-phosphate (R00182, EC 3.2.2.4). Catalysed by AMP nucleosidase: T7867_19310.
* Adenosine <=> Adenine. Adenosine + Orthophosphate <=> Adenine + alpha-D-Ribose 1-phosphate (R01561, EC 2.4.2.1). Catalysed by purine-nucleoside phosphorylase: T7867_09715.
* ATP <=> 3',5'-Cyclic AMP. ATP <=> 3',5'-Cyclic AMP + Diphosphate (R00089, EC 4.6.1.1). Catalysed by adenylate cyclase: T7867_01015, T7867_13295, T7867_18895.
* 3',5'-Cyclic AMP <=> AMP. 3',5'-Cyclic AMP + H2O <=> AMP (R00191, EC 3.1.4.53). Catalysed by 3',5'-cyclic-AMP phosphodiesterase: T7867_14360.
* dATP <=> dADP. dATP + Pyruvate <=> dADP + Phosphoenolpyruvate (R01138, EC 2.7.1.40). Catalysed by pyruvate kinase: pyk.
* dADP <=> dAMP. ATP + dAMP <=> ADP + dADP (R01547, EC 2.7.4.3). Catalysed by adenylate kinase: T7867_05240.
* dAMP <=> Deoxyadenosine. dAMP + H2O <=> Deoxyadenosine + Orthophosphate (R02088, EC 3.1.3.5). Catalysed by 5'-nucleotidase: T7867_03550; 5'/3'-nucleotidase: surE.
* Deoxyadenosine <=> Adenine. Deoxyadenosine + Orthophosphate <=> Adenine + 2-Deoxy-D-ribose 1-phosphate (R02557, EC 2.4.2.1). Catalysed by purine-nucleoside phosphorylase: T7867_09715.
* dAMP <=> Deoxyadenosine. ATP + Deoxyadenosine <=> ADP + dAMP (R02089, EC 2.7.1.76). Catalysed by deoxyadenosine/deoxycytidine kinase: T7867_17000.
* L-Methionine <=> Methanethiol. L-Methionine + H2O <=> Methanethiol + Ammonia + 2-Oxobutanoate (R00654, EC 4.4.1.11). Catalysed by methionine-gamma-lyase: T7867_01415, T7867_08495.
* L-Methionine <=> L-Methionine S-oxide. L-Methionine + Thioredoxin disulfide + H2O <=> L-Methionine S-oxide + Thioredoxin (R02025, EC 1.8.4.14). Catalysed by L-methionine (R)-S-oxide reductase: T7867_02970.
* Cob(I)yrinate a,c diamide <=> Adenosyl cobyrinate a,c diamide. Cob(I)yrinate a,c diamide + ATP <=> Adenosyl cobyrinate a,c diamide + Triphosphate (R05220, EC 2.5.1.17). Catalysed by cob(I)alamin adenosyltransferase: T7867_01445.
* Hypoxanthine <=> Adenine. Adenine + H2O <=> Hypoxanthine + Ammonia (R01244, EC 3.5.4.2). Catalysed by adenine deaminase: ade (T7867_18100).
* Hypoxanthine <=> Deoxyinosine. Deoxyinosine + Orthophosphate <=> Hypoxanthine + 2-Deoxy-D-ribose 1-phosphate (R02748, EC 2.4.2.1). Catalysed by purine-nucleoside phosphorylase: T7867_09715.
* IMP <=> Hypoxanthine. IMP + Diphosphate <=> Hypoxanthine + 5-Phospho-alpha-D-ribose 1-diphosphate (R01132, EC 2.4.2.8). Catalysed by hypoxanthine phosphoribosyltransferase: hpt.
* Dimethylallyl diphosphate <=> tRNA containing 6-isopentenyladenosine. Dimethylallyl diphosphate + tRNA adenine <=> Diphosphate + tRNA containing 6-isopentenyladenosine (R01122, EC 2.5.1.75). Catalysed by tRNA dimethylallyltransferase: miaA (T7867_11830).
* 3-Methyl-2-oxobutanoic acid <=> L-Valine. L-Valine + H2O + NAD+ <=> 3-Methyl-2-oxobutanoic acid + Ammonia + NADH + H+ (R01434, EC 1.4.1.9). Catalysed by leucine dehydrogenase: T7867_02605.
* 3-Methyl-2-oxobutanoic acid <=> [Dihydrolipoyllysine-residue (2-methylpropanoyl)transferase] S-(2-methylpropanoyl)dihydrolipoyllysine. 3-Methyl-2-oxobutanoic acid + Enzyme N6-(lipoyl)lysine <=> [Dihydrolipoyllysine-residue (2-methylpropanoyl)transferase] S-(2-methylpropanoyl)dihydrolipoyllysine + CO2 (R01701, EC 1.2.4.4). Catalysed by 2-oxoisovalerate dehydrogenase E1 component: T7867_08770, T7867_18675.
* 2-Oxobutanoate <=> 2-(alpha-Hydroxypropyl)thiamine diphosphate. 2-Oxobutanoate + Thiamin diphosphate <=> 2-(alpha-Hydroxypropyl)thiamine diphosphate + CO2 (R10996, EC 1.2.4.4). Catalysed by 2-oxoisovalerate dehydrogenase E1 component: T7867_08770, T7867_18675.
* 2-(alpha-Hydroxypropyl)thiamine diphosphate <=> Enzyme N6-(S-propyldihydrolipoyl)lysine. 2-(alpha-Hydroxypropyl)thiamine diphosphate + Enzyme N6-(lipoyl)lysine <=> Enzyme N6-(S-propyldihydrolipoyl)lysine + Thiamin diphosphate (R10997, EC 1.2.4.4). Catalysed by 2-oxoisovalerate dehydrogenase E1 component: T7867_08770, T7867_18675.
* (S)-3-Methyl-2-oxopentanoic acid <=> L-Isoleucine. L-Isoleucine + NAD+ + H2O <=> (S)-3-Methyl-2-oxopentanoic acid + Ammonia + NADH + H+ (R02196, EC 1.4.1.9). Catalysed by leucine dehydrogenase: T7867_02605.
* (S)-3-Methyl-2-oxopentanoic acid <=> [Dihydrolipoyllysine-residue (2-methylpropanoyl)transferase] S-(2-methylbutanoyl)dihydrolipoyllysine. (S)-3-Methyl-2-oxopentanoic acid + Enzyme N6-(lipoyl)lysine <=> [Dihydrolipoyllysine-residue (2-methylpropanoyl)transferase] S-(2-methylbutanoyl)dihydrolipoyllysine + CO2 (R04225, EC 1.2.4.4). Catalysed by 2-oxoisovalerate dehydrogenase E1 component: T7867_08770, T7867_18675.
* alpha-D-Glucose <=> D-Fructose (R00878, EC 5.3.1.5). Catalysed by xylose isomerase: xylA (T7867_02550).
* D-Fructose <=> D-Fructose 6-phosphate. ATP + D-Fructose <=> ADP + D-Fructose 6-phosphate (R00760, EC 2.7.1.4). Catalysed by fructokinase: T7867_06760.
* D-Fructose 1-phosphate <=> Glycerone phosphate. D-Fructose 1-phosphate <=> Glycerone phosphate + D-Glyceraldehyde (R02568, EC 4.1.2.13). Catalysed by fructose-bisphosphate aldolase, class II: fbaA.
* alpha-D-Glucose <=> beta-D-Glucose (R01602, EC 5.1.3.3). Catalysed by aldose 1-epimerase: T7867_03555.
* beta-D-Glucose <=> beta-D-Glucose 6-phosphate. ATP + beta-D-Glucose <=> ADP + beta-D-Glucose 6-phosphate (R01600, EC 2.7.1.2). Catalysed by glucokinase: T7867_03010.
* beta-D-Glucose <=> beta-D-Glucose 6-phosphate. Polyphosphate + beta-D-Glucose <=> Polyphosphate + beta-D-Glucose 6-phosphate (R02187, EC 2.7.1.63). Catalysed by polyphosphate glucokinase: T7867_19015.
* alpha-D-Glucose <=> Dextrin. Dextrin + H2O <=> D-Glucose + Dextrin (R01791, EC 3.2.1.3). Catalysed by glucan 1,4-alpha-glucosidase: T7867_04950.
* CTP <=> CMP. CTP + H2O <=> CMP + Diphosphate (R00515, EC 3.6.1.-). Catalysed by nucleoside triphosphate pyrophosphatase: T7867_12780.
* CMP <=> Cytidine. CMP + H2O <=> Cytidine + Orthophosphate (R00511, EC 3.1.3.5). Catalysed by 5'-nucleotidase: T7867_03550; 5'/3'-nucleotidase: surE.
* Cytidine <=> Uridine. Cytidine + H2O <=> Uridine + Ammonia (R01878, EC 3.5.4.5). Catalysed by cytidine deaminase: cdd (T7867_12455).
* CMP <=> Cytidine. ATP + Cytidine <=> ADP + CMP (R00513, EC 2.7.1.48). Catalysed by uridine kinase: udk (T7867_03065).
* CMP <=> Cytidine. UTP + Cytidine <=> UDP + CMP (R00516). Catalysed by uridine kinase: udk.
* CMP <=> Cytidine. GTP + Cytidine <=> GDP + CMP (R00517, EC 2.7.1.48). Catalysed by uridine kinase: udk.
* CMP <=> Cytidine. dATP + Cytidine <=> dADP + CMP (R01548). Catalysed by uridine kinase: udk.
* CMP <=> Cytidine. dGTP + Cytidine <=> dGDP + CMP (R02091). Catalysed by uridine kinase: udk.
* CMP <=> Cytidine. dCTP + Cytidine <=> dCDP + CMP (R02371). Catalysed by uridine kinase: udk.
* CMP <=> Cytidine. dUTP + Cytidine <=> dUDP + CMP (R02372). Catalysed by uridine kinase: udk.
* CDP <=> CMP. ATP + CMP <=> ADP + CDP (R00512, EC 2.7.4.25). Catalysed by CMP/dCMP kinase: cmk (T7867_18095).
* dCTP <=> dUTP. dCTP + H2O <=> dUTP + Ammonia (R02325, EC 3.5.4.13). Catalysed by dCTP deaminase: dcd (T7867_12320).
* L-Serine <=> Dehydroalanine. L-Serine <=> Dehydroalanine + H2O (R00590, EC 4.3.1.17). Catalysed by L-serine dehydratase: sdaAA, sdaAB.
* L-Serine <=> L-Cysteine. L-Serine + Hydrogen sulfide <=> L-Cysteine + H2O (R00891, EC 4.2.1.22). Catalysed by cystathionine beta-synthase: T7867_05675.
* L-Serine <=> 5,10-Methylenetetrahydromethanopterin. L-Serine + 5,6,7,8-Tetrahydromethanopterin <=> 5,10-Methylenetetrahydromethanopterin + Glycine + H2O (R09099, EC 2.1.2.1). Catalysed by glycine hydroxymethyltransferase: glyA.
* Chitobiose <=> N-Acetyl-D-glucosamine. Chitobiose + H2O <=> 2 N-Acetyl-D-glucosamine (R00022, EC 3.2.1.52). Catalysed by hexosaminidase: T7867_06460, T7867_17750.
* Uroporphyrinogen I <=> Coproporphyrinogen I. Uroporphyrinogen I <=> Coproporphyrinogen I + 4 CO2 (R04972, EC 4.1.1.37). Catalysed by uroporphyrinogen decarboxylase: hemE.
* Protoporphyrin <=> Magnesium protoporphyrin. ATP + Protoporphyrin + Magnesium cation + H2O <=> ADP + Orthophosphate + Magnesium protoporphyrin + 2 H+ (R03877, EC 6.6.1.1). Catalysed by magnesium chelatase subunit I: T7867_07840.
* Heme <=> Heme O. Heme + H2O + trans,trans-Farnesyl diphosphate <=> Heme O + Diphosphate (R07411, EC 2.5.1.141). Catalysed by heme o synthase: cyoE (T7867_19080).
* Heme O <=> Heme A. Heme O + H2O + 2 Acceptor <=> Heme A + 2 Reduced acceptor (R07412, EC 1.17.99.9). Catalysed by heme a synthase: T7867_19085.
* Hydroxyproline <=> L-1-Pyrroline-3-hydroxy-5-carboxylate. Hydroxyproline + NAD+ <=> L-1-Pyrroline-3-hydroxy-5-carboxylate + NADH + H+ (R03291, EC 1.5.1.2). Catalysed by pyrroline-5-carboxylate reductase: proC.
* Hydroxyproline <=> L-1-Pyrroline-3-hydroxy-5-carboxylate. Hydroxyproline + NADP+ <=> L-1-Pyrroline-3-hydroxy-5-carboxylate + NADPH + H+ (R03293, EC 1.5.1.2). Catalysed by pyrroline-5-carboxylate reductase: proC.
* alpha-D-Ribose 1-phosphate <=> D-Ribose 5-phosphate (R01057, EC 5.4.2.2). Catalysed by phosphoglucomutase: T7867_14285.
* UMP <=> UTP. UTP + H2O <=> UMP + Diphosphate (R00662, EC 3.6.1.-). Catalysed by nucleoside triphosphate pyrophosphatase: T7867_12780.
* UMP <=> Uridine. UMP + H2O <=> Uridine + Orthophosphate (R00963, EC 3.1.3.5). Catalysed by 5'-nucleotidase: T7867_03550; 5'/3'-nucleotidase: surE.
* UMP <=> Uracil. UMP + Diphosphate <=> Uracil + 5-Phospho-alpha-D-ribose 1-diphosphate (R00966, EC 2.4.2.9). Catalysed by uracil phosphoribosyltransferase: upp (T7867_05225); pyrimidine operon attenuation protein / uracil phosphoribosyltransferase: pyrR (T7867_05660), T7867_08325.
* UMP <=> Uridine. UTP + Uridine <=> UDP + UMP (R00967). Catalysed by uridine kinase: udk.
* UMP <=> Uridine. GTP + Uridine <=> GDP + UMP (R00968, EC 2.7.1.48). Catalysed by uridine kinase: udk.
* UMP <=> Uridine. ITP + Uridine <=> IDP + UMP (R00970). Catalysed by uridine kinase: udk.
* UMP <=> Uridine. dGTP + Uridine <=> dGDP + UMP (R01880). Catalysed by uridine kinase: udk.
* UMP <=> Uridine. dTTP + Uridine <=> dTDP + UMP (R02097). Catalysed by uridine kinase: udk.
* UMP <=> Uridine. dCTP + Uridine <=> dCDP + UMP (R02327). Catalysed by uridine kinase: udk.
* UMP <=> Uridine. dUTP + Uridine <=> dUDP + UMP (R02332). Catalysed by uridine kinase: udk.
* Thiamin diphosphate <=> Thiamin monophosphate. Thiamin diphosphate + H2O <=> Thiamin monophosphate + Orthophosphate (R00615, EC 3.6.1.-). Catalysed by ribosome biogenesis GTPase / thiamine phosphate phosphatase: rsgA.
* Thiamin diphosphate <=> Thiamin triphosphate. Thiamin diphosphate + ADP <=> Thiamin triphosphate + AMP (R11319, EC 2.7.4.3). Catalysed by adenylate kinase: T7867_05240.
* 1-Phosphatidyl-D-myo-inositol <=> Inositol 1-phosphate. 1-Phosphatidyl-D-myo-inositol + H2O <=> Inositol 1-phosphate + 1,2-Diacyl-sn-glycerol (R03332, EC 3.1.4.3, 4.6.1.13). Catalysed by phospholipase C: T7867_16115; 1-phosphatidylinositol phosphodiesterase: T7867_02110.
* Inositol 1-phosphate <=> myo-Inositol. Inositol 1-phosphate + H2O <=> myo-Inositol + Orthophosphate (R01185, EC 3.1.3.25). Catalysed by myo-inositol-1(or 4)-monophosphatase: T7867_05385.
* 2-Polyprenyl-6-methoxy-1,4-benzoquinone <=> 2-Polyprenyl-3-methyl-6-methoxy-1,4-benzoquinone. 2-Polyprenyl-6-methoxy-1,4-benzoquinone + S-Adenosyl-L-methionine <=> 2-Polyprenyl-3-methyl-6-methoxy-1,4-benzoquinone + S-Adenosyl-L-homocysteine (R08774). Catalysed by demethylmenaquinone methyltransferase / 2-methoxy-6-polyprenyl-1,4-benzoquinol methylase: ubiE.
* Links Ubiquinol and Ubiquinone. 2 Ubiquinol + Oxygen + 4 H+ <=> 2 Ubiquinone + 2 H2O + 4 H+ (R11325, EC 7.1.1.7). Catalysed by cytochrome bd ubiquinol oxidase subunit I: T7867_08640; cytochrome bd ubiquinol oxidase subunit II: cydB (T7867_08635).
* meso-2,6-Diaminoheptanedioate <=> UDP-N-acetylmuramoyl-L-alanyl-gamma-D-glutamyl-meso-2,6-diaminopimelate. ATP + UDP-N-acetylmuramoyl-L-alanyl-D-glutamate + meso-2,6-Diaminoheptanedioate <=> ADP + Orthophosphate + UDP-N-acetylmuramoyl-L-alanyl-gamma-D-glutamyl-meso-2,6-diaminopimelate (R02788, EC 6.3.2.13). Catalysed by UDP-N-acetylmuramoyl-L-alanyl-D-glutamate--2,6-diaminopimelate ligase: T7867_09655.
* UDP-N-acetylmuramoyl-L-alanyl-gamma-D-glutamyl-meso-2,6-diaminopimelate <=> UDP-N-acetylmuramoyl-L-alanyl-D-glutamyl-6-carboxy-L-lysyl-D-alanyl-D-alanine. ATP + UDP-N-acetylmuramoyl-L-alanyl-gamma-D-glutamyl-meso-2,6-diaminopimelate + D-Alanyl-D-alanine <=> ADP + Orthophosphate + UDP-N-acetylmuramoyl-L-alanyl-D-glutamyl-6-carboxy-L-lysyl-D-alanyl-D-alanine (R04617, EC 6.3.2.10). Catalysed by Alr-MurF fusion protein: T7867_04250; UDP-N-acetylmuramoyl-tripeptide--D-alanyl-D-alanine ligase: murF (T7867_01715).
* UDP-N-acetylmuramoyl-L-alanyl-D-glutamyl-6-carboxy-L-lysyl-D-alanyl-D-alanine <=> Undecaprenyl-diphospho-N-acetylmuramoyl-L-alanyl-D-glutamyl-meso-2,6-diaminopimeloyl-D-alanyl-D-alanine. UDP-N-acetylmuramoyl-L-alanyl-D-glutamyl-6-carboxy-L-lysyl-D-alanyl-D-alanine + di-trans,poly-cis-Undecaprenyl phosphate <=> UMP + Undecaprenyl-diphospho-N-acetylmuramoyl-L-alanyl-D-glutamyl-meso-2,6-diaminopimeloyl-D-alanyl-D-alanine (R05630, EC 2.7.8.13). Catalysed by phospho-N-acetylmuramoyl-pentapeptide-transferase: mraY (T7867_09660).
* Undecaprenyl-diphospho-N-acetylmuramoyl-L-alanyl-D-glutamyl-meso-2,6-diaminopimeloyl-D-alanyl-D-alanine <=> Undecaprenyl-diphospho-N-acetylmuramoyl-(N-acetylglucosamine)-L-alanyl-D-glutamyl-meso-2,6-diaminopimeloyl-D-alanyl-D-alanine. Undecaprenyl-diphospho-N-acetylmuramoyl-L-alanyl-D-glutamyl-meso-2,6-diaminopimeloyl-D-alanyl-D-alanine + UDP-N-acetyl-alpha-D-glucosamine <=> Undecaprenyl-diphospho-N-acetylmuramoyl-(N-acetylglucosamine)-L-alanyl-D-glutamyl-meso-2,6-diaminopimeloyl-D-alanyl-D-alanine + UDP (R05032, EC 2.4.1.227). Catalysed by UDP-N-acetylglucosamine--N-acetylmuramyl-(pentapeptide) pyrophosphoryl-undecaprenol N-acetylglucosamine transferase: murG (T7867_09675).
* Sucrose <=> D-Glucose + D-Fructose. Sucrose + H2O <=> D-Fructose + D-Glucose (R00801, EC 3.2.1.20). Catalysed by alpha-glucosidase: T7867_02885.
* alpha,alpha-Trehalose <=> D-Glucose. alpha,alpha-Trehalose + H2O <=> 2 D-Glucose (R00010, EC 3.2.1.28). Catalysed by alpha,alpha-trehalase: treF (T7867_00090).
* Cellobiose <=> D-Glucose. Cellobiose + H2O <=> 2 D-Glucose (R00306, EC 3.2.1.21). Catalysed by beta-glucosidase: T7867_16920, T7867_19280.
* Cellodextrin <=> Cellobiose. Cellodextrin + (n-2) H2O <=> (n-2) D-Glucose + Cellobiose (R02887, EC 3.2.1.21). Catalysed by beta-glucosidase: T7867_16920, T7867_19280.
* beta-D-Glucoside <=> D-Glucose. beta-D-Glucoside + H2O <=> D-Glucose + ROH (R03527, EC 3.2.1.21). Catalysed by beta-glucosidase: T7867_16920, T7867_19280.
* D-Glucuronolactone <=> D-Glucarate. D-Glucuronolactone + NAD+ + 2 H2O <=> D-Glucarate + NADH + H+ (R02957, EC 1.2.1.3). Catalysed by aldehyde dehydrogenase (NAD+): T7867_18870.
* 5-Dehydro-4-deoxy-D-glucarate <=> 2-Hydroxy-3-oxopropanoate. 5-Dehydro-4-deoxy-D-glucarate <=> Pyruvate + 2-Hydroxy-3-oxopropanoate (R02754, EC 4.1.2.20). Catalysed by 2-dehydro-3-deoxyglucarate aldolase: T7867_18225.
* O-Succinyl-L-homoserine <=> L-Homocysteine. O-Succinyl-L-homoserine + Hydrogen sulfide <=> L-Homocysteine + Succinate (R01288, EC 2.5.1.-). Catalysed by O-succinylhomoserine sulfhydrylase: T7867_00895.
* Indole-3-acetaldehyde <=> Indole-3-acetate. Indole-3-acetaldehyde + NAD+ + H2O <=> Indole-3-acetate + NADH + H+ (R02678, EC 1.2.1.3). Catalysed by aldehyde dehydrogenase (NAD+): T7867_18870.
* L-Tryptophan <=> (Indol-3-yl)acetamide. L-Tryptophan + Oxygen <=> (Indol-3-yl)acetamide + CO2 + H2O (R00679, EC 1.13.12.3). Catalysed by tryptophan 2-monooxygenase: T7867_18845.
* 3-Indoleacetonitrile <=> Indole-3-acetate. 3-Indoleacetonitrile + 2 H2O <=> Indole-3-acetate + Ammonia (R03093, EC 3.5.5.1). Catalysed by nitrilase: T7867_01895, T7867_18000.
* L-Formylkynurenine <=> Formylanthranilate. L-Formylkynurenine + H2O <=> Formylanthranilate + L-Alanine (R03936, EC 3.7.1.3). Catalysed by kynureninase: kynU.
* Anthranilate <=> L-Kynurenine. L-Kynurenine + H2O <=> Anthranilate + L-Alanine (R00987, EC 3.7.1.3). Catalysed by kynureninase: kynU.
* 3-Hydroxyanthranilate <=> Cinnavalininate. 2 3-Hydroxyanthranilate + 4 Oxygen <=> Cinnavalininate + 2 Superoxide + 2 Hydrogen peroxide + 2 H+ (R02670, EC 1.11.1.21). Catalysed by catalase-peroxidase: katG.
* Nicotinate D-ribonucleotide <=> Nicotinate D-ribonucleoside. Nicotinate D-ribonucleotide + H2O <=> Nicotinate D-ribonucleoside + Orthophosphate (R03346, EC 3.1.3.5). Catalysed by 5'-nucleotidase: T7867_03550; 5'/3'-nucleotidase: surE.
* Nicotinate D-ribonucleoside <=> Nicotinate. Nicotinate D-ribonucleoside + Orthophosphate <=> Nicotinate + alpha-D-Ribose 1-phosphate + H+ (R02295, EC 2.4.2.1). Catalysed by purine-nucleoside phosphorylase: T7867_09715.
* NAD+ <=> NADP+. ATP + NAD+ <=> ADP + NADP+ (R00104, EC 2.7.1.23). Catalysed by NAD+ kinase: T7867_07175.
* NAD+ <=> Nicotinamide. NAD+ + Histone N6-acetyl-L-lysine + H2O <=> Nicotinamide + Histone-L-lysine + O-Acetyl-ADP-ribose + H+ (R10633, EC 2.3.1.286). Catalysed by NAD-dependent protein deacetylase/lipoamidase: T7867_16040.
* NAD+ <=> Nicotinamide. NAD+ + Protein N6-acetyl-L-lysine + H2O <=> Nicotinamide + Protein lysine + O-Acetyl-ADP-ribose + H+ (R10634, EC 2.3.1.286). Catalysed by NAD-dependent protein deacetylase/lipoamidase: T7867_16040.
* dGDP <=> dGTP. dGTP + Pyruvate <=> dGDP + Phosphoenolpyruvate (R01858, EC 2.7.1.40). Catalysed by pyruvate kinase: pyk.
* dGDP <=> dGMP. ATP + dGMP <=> ADP + dGDP (R02090, EC 2.7.4.8). Catalysed by guanylate kinase: gmk.
* dCDP <=> dCMP. ATP + dCMP <=> ADP + dCDP (R01665, EC 2.7.4.25). Catalysed by CMP/dCMP kinase: cmk.
* 4-Methyl-2-oxopentanoate <=> L-Leucine. L-Leucine + H2O + NAD+ <=> 4-Methyl-2-oxopentanoate + Ammonia + NADH + H+ (R01088, EC 1.4.1.9). Catalysed by leucine dehydrogenase: T7867_02605.
* Links Enzyme N6-(lipoyl)lysine + 4-Methyl-2-oxopentanoate and [Dihydrolipoyllysine-residue (2-methylpropanoyl)transferase] S-(3-methylbutanoyl)dihydrolipoyllysine. 4-Methyl-2-oxopentanoate + Enzyme N6-(lipoyl)lysine <=> [Dihydrolipoyllysine-residue (2-methylpropanoyl)transferase] S-(3-methylbutanoyl)dihydrolipoyllysine + CO2 (R01702, EC 1.2.4.4). Catalysed by 2-oxoisovalerate dehydrogenase E1 component: T7867_08770, T7867_18675.
* GDP-mannose <=> 2-(alpha-D-Mannosyl)-3-phosphoglycerate. GDP-mannose + 3-Phospho-D-glycerate <=> GDP + 2-(alpha-D-Mannosyl)-3-phosphoglycerate (R05768, EC 2.4.1.217). Catalysed by mannosyl-3-phosphoglycerate synthase: mpgS (T7867_17300).
* 2-(alpha-D-Mannosyl)-3-phosphoglycerate <=> 2-O-(alpha-D-Mannosyl)-D-glycerate. 2-(alpha-D-Mannosyl)-3-phosphoglycerate + H2O <=> 2-O-(alpha-D-Mannosyl)-D-glycerate + Orthophosphate (R05790, EC 3.1.3.70). Catalysed by mannosyl-3-phosphoglycerate phosphatase: T7867_17295.
* L-Alanine <=> Pyruvate. L-Alanine + NAD+ + H2O <=> Pyruvate + Ammonia + NADH + H+ (R00396, EC 1.4.1.1). Catalysed by alanine dehydrogenase: T7867_01265, ald (T7867_19235).
* L-Alanine <=> D-Alanine (R00401, EC 5.1.1.1). Catalysed by Alr-MurF fusion protein: T7867_04250.
* 2,3-Dihydroxytoluene <=> 2-Hydroxy-6-keto-2,4-heptadienoate. 2,3-Dihydroxytoluene + Oxygen <=> 2-Hydroxy-6-keto-2,4-heptadienoate (R04089, EC 1.13.11.2). Catalysed by catechol 2,3-dioxygenase: T7867_19010.
* Indole <=> L-Tryptophan. L-Serine + Indole <=> L-Tryptophan + H2O (R00674, EC 4.2.1.20). Catalysed by tryptophan synthase alpha chain: trpA; tryptophan synthase beta chain: trpB.
* Pyridoxal phosphate <=> Pyridoxamine phosphate. Pyridoxamine phosphate + H2O + Oxygen <=> Pyridoxal phosphate + Ammonia + Hydrogen peroxide (R00277, EC 1.4.3.5). Catalysed by pyridoxamine 5'-phosphate oxidase: pdxH.
* D-Gluconic acid <=> 6-Phospho-D-gluconate. ATP + D-Gluconic acid <=> ADP + 6-Phospho-D-gluconate (R01737, EC 2.7.1.12). Catalysed by gluconokinase: T7867_15225.
* Thiamine <=> 5-(2-Hydroxyethyl)-4-methylthiazole + 4-Amino-5-hydroxymethyl-2-methylpyrimidine. Thiamine + H2O <=> 4-Amino-5-hydroxymethyl-2-methylpyrimidine + 5-(2-Hydroxyethyl)-4-methylthiazole + H+ (R02133, EC 3.5.99.2). Catalysed by thiaminase (transcriptional activator TenA): T7867_14885.
* 4-Amino-5-aminomethyl-2-methylpyrimidine <=> 4-Amino-5-hydroxymethyl-2-methylpyrimidine. 4-Amino-5-aminomethyl-2-methylpyrimidine + H2O <=> 4-Amino-5-hydroxymethyl-2-methylpyrimidine + Ammonia (R09993, EC 3.5.99.2). Catalysed by thiaminase (transcriptional activator TenA): T7867_14885.
* Thymidine <=> dTMP. ATP + Thymidine <=> ADP + dTMP (R01567, EC 2.7.1.21). Catalysed by thymidine kinase: T7867_07230.
* dTTP <=> dTMP. dTTP + H2O <=> dTMP + Diphosphate (R11323, EC 3.6.1.-). Catalysed by nucleoside triphosphate pyrophosphatase: T7867_12780.
* Thymidine <=> dTMP. dTMP + H2O <=> Thymidine + Orthophosphate (R01569, EC 3.1.3.5). Catalysed by 5'-nucleotidase: T7867_03550; 5'/3'-nucleotidase: surE.
* 7,8-Diaminononanoate <=> 8-Amino-7-(carboxyamino)nonanoate. 7,8-Diaminononanoate + CO2 <=> 8-Amino-7-(carboxyamino)nonanoate (R12933, EC 6.3.3.3). Catalysed by dethiobiotin synthetase: bioD.
* 3-Hydroxypimeloyl-CoA <=> 3-Oxopimeloyl-CoA. 3-Hydroxypimeloyl-CoA + NAD+ <=> 3-Oxopimeloyl-CoA + NADH + H+ (R05305, EC 1.1.1.35). Catalysed by 3-hydroxyacyl-CoA dehydrogenase: T7867_06425.
* 3-Oxopimeloyl-CoA <=> Glutaryl-CoA. 3-Oxopimeloyl-CoA + CoA <=> Glutaryl-CoA + Acetyl-CoA (R05586, EC 2.3.1.16). Catalysed by acetyl-CoA acyltransferase: T7867_06430.
* Biotin <=> Biotinyl-5'-AMP. ATP + Biotin <=> Diphosphate + Biotinyl-5'-AMP (R01074, EC 6.3.4.15). Catalysed by BirA family transcriptional regulator, biotin operon repressor / biotin---[acetyl-CoA-carboxylase] ligase: T7867_19540.
* Biotinyl-5'-AMP <=> Holo-[carboxylase]. Biotinyl-5'-AMP + Apo-[carboxylase] <=> AMP + Holo-[carboxylase] (R05145, EC 6.3.4.15). Catalysed by BirA family transcriptional regulator, biotin operon repressor / biotin---[acetyl-CoA-carboxylase] ligase: T7867_19540.
* HCO3- <=> CO2. HCO3- + H+ <=> CO2 + H2O (R10092, EC 4.2.1.1). Catalysed by carbonic anhydrase: T7867_19470.
* alpha-Maltose 1-phosphate <=> Amylose. alpha-Maltose 1-phosphate + Amylose(n) <=> Orthophosphate + Amylose(n+2) (R09994, EC 2.4.99.16). Catalysed by starch synthase (maltosyl-transferring): T7867_12415.
* Starch <=> alpha-D-Glucose. Starch + H2O <=> D-Glucose + Starch (R01790, EC 3.2.1.3). Catalysed by glucan 1,4-alpha-glucosidase: T7867_04950.
* Maltose <=> D-Glucose. Maltose + H2O <=> 2 D-Glucose (R00028, EC 3.2.1.20). Catalysed by alpha-glucosidase: T7867_02885.
* Maltose <=> D-Glucose. Maltose + Orthophosphate <=> D-Glucose + beta-D-Glucose 1-phosphate (R01555, EC 2.4.1.8). Catalysed by maltose phosphorylase: T7867_15470.
* Tetrahydrobiopterin <=> 4a-Hydroxytetrahydrobiopterin. L-Phenylalanine + Tetrahydrobiopterin + Oxygen <=> L-Tyrosine + 4a-Hydroxytetrahydrobiopterin (R07211, EC 1.14.16.1). Catalysed by phenylalanine-4-hydroxylase: T7867_13645.
* 4a-Hydroxytetrahydrobiopterin <=> Dihydrobiopterin. 4a-Hydroxytetrahydrobiopterin <=> Dihydrobiopterin + H2O (R04734, EC 4.2.1.96). Catalysed by 4a-hydroxytetrahydrobiopterin dehydratase: T7867_05425.
* Tetrahydrobiopterin <=> 7,8-Dihydrobiopterin. Tetrahydrobiopterin + NADP+ <=> 7,8-Dihydrobiopterin + NADPH + H+ (R11765, EC 1.5.1.3). Catalysed by dihydrofolate reductase: T7867_00790.
